2-deoxy-D-glucose 6-phosphate degradation in an organism or community that the file does not name
Subsystem of output (mishakula-group/BioEMMA_article), a genome-scale metabolic model of an organism or community that the file does not name. It holds 6 reactions and 4 genes.

1. beta-D-Glucose:oxygen 1-oxidoreductase (rxn01110_c0), EC 1.1.3.4
   O2 + beta-D-Glucose => H2O2 + Gluconolactone  (cytosol)

2. 2-Dehydro-3-deoxy-D-gluconate:NAD+ 5-oxidoreductase (rxn01124_c0), EC 1.1.1.127
   NAD + 2-keto-3-deoxygluconate <=> H+ + NADH + 2,5-Diketo-3-deoxy-D-gluconate  (cytosol)
   Genes: GJPNBCKF_00825 or GJPNBCKF_00896 or GJPNBCKF_02778

3. D-Fructose 1,6-bisphosphate phosphohydrolase (rxn01491_c0), EC 3.1.3.68
   H2O + D-fructose-1,6-bisphosphate => Phosphate + D-fructose-1-phosphate  (cytosol)
   Genes: GJPNBCKF_00261

4. rxn12188 (rxn12188_c0), EC 3.1.3.68
   H2O + D-fructose-1-phosphate => Phosphate + D-Fructose  (cytosol)
   Genes: GJPNBCKF_00261

5. 2-Deoxy-D-glucose 6-phosphate phosphohydrolase (rxn01883_c0), EC 3.1.3.68
   H2O + 2-Deoxy-D-glucose 6-phosphate => Phosphate + H+ + 2-Deoxy-D-glucose  (cytosol)
   Genes: GJPNBCKF_00261

6. 2-deoxy-D-gluconate 3-dehydrogenase (rxn02842_c0), EC 1.1.1.125
   NAD + 2-Deoxy-D-gluconate <=> H+ + NADH + 3-Dehydro-2-deoxy-D-gluconate  (cytosol)
   Genes: GJPNBCKF_00825 or GJPNBCKF_00896 or GJPNBCKF_02778